P3_H11 (Mvgnu/glyclact): Arginine and proline metabolism
Organism: an organism or community that the file does not name
21 reactions and 14 genes.
The model file names no subsystems; reactions are grouped by the subsystem or pathway that their identifiers have in BiGG, VMH, KEGG or MetaCyc, so a group may be only a fragment of its pathway.

1. Acetylglutamate kinase (ACGK), EC 2.7.2.8
   N-Acetyl-L-glutamate + ATP → N-Acetyl-L-glutamyl 5-phosphate + ADP  (cytosol)
   Genes: FBBCLEJG_01511

2. N-acetyl-g-glutamyl-phosphate reductase (AGPR), EC 1.2.1.38
   N-Acetyl-L-glutamate 5-semialdehyde + Nicotinamide adenine dinucleotide phosphate + Phosphate ⇌ N-Acetyl-L-glutamyl 5-phosphate + H+ + Nicotinamide adenine dinucleotide phosphate - reduced  (cytosol)
   Genes: FBBCLEJG_01508

3. Acetylornithine deacetylase (ACODA), EC 3.5.1.14, 3.5.1.16
   N2-Acetyl-L-ornithine + H2O → Acetate + Ornithine  (cytosol)
   Genes: FBBCLEJG_01674

4. Ornithine carbamoyltransferase (OCBT), EC 2.1.3.3
   Carbamoyl phosphate + Ornithine ⇌ L-Citrulline + H+ + Phosphate  (cytosol)
   Genes: FBBCLEJG_00873

5. Argininosuccinate synthase (ARGSS), EC 6.3.4.5
   L-Aspartate + ATP + L-Citrulline → AMP + N(omega)-(L-Arginino)succinate + H+ + Diphosphate  (cytosol)
   Genes: FBBCLEJG_00134

6. Argininosuccinate lyase (ARGSL), EC 4.3.2.1
   N(omega)-(L-Arginino)succinate ⇌ L-Arginine + Fumarate  (cytosol)
   Genes: FBBCLEJG_00135

7. Acetylornithine transaminase (ACOTA), EC 2.6.1.11
   N2-Acetyl-L-ornithine + 2-Oxoglutarate ⇌ N-Acetyl-L-glutamate 5-semialdehyde + L-Glutamate  (cytosol)
   Genes: FBBCLEJG_01510

8. Glutamate 5-kinase (GLU5K), EC 2.7.2.11
   ATP + L-Glutamate → ADP + L-Glutamate 5-phosphate  (cytosol)
   Genes: FBBCLEJG_00773

9. Glutamate-5-semialdehyde dehydrogenase (G5SD), EC 1.2.1.41
   L-Glutamate 5-phosphate + H+ + Nicotinamide adenine dinucleotide phosphate - reduced → L-Glutamate 5-semialdehyde + Nicotinamide adenine dinucleotide phosphate + Phosphate  (cytosol)
   Genes: FBBCLEJG_00772

10. L-glutamate 5-semialdehyde dehydratase (spontaneous) (G5SADs)
   L-Glutamate 5-semialdehyde → 1-Pyrroline-5-carboxylate + H2O + H+  (cytosol)
   Genes: none (spontaneous)

11. Pyrroline-5-carboxylate reductase (P5CR), EC 1.5.1.2
   1-Pyrroline-5-carboxylate + 2 H+ + Nicotinamide adenine dinucleotide phosphate - reduced → Nicotinamide adenine dinucleotide phosphate + L-Proline  (cytosol)
   Genes: FBBCLEJG_02252

12. Adenosylmethionine decarboxylase (ADMDC), EC 4.1.1.50
   S-Adenosyl-L-methionine + H+ → S-Adenosylmethioninamine + CO2  (cytosol)

13. Spermidine synthase (SPMS), EC 2.5.1.16
   S-Adenosylmethioninamine + Putrescine → 5-Methylthioadenosine + H+ + Spermidine  (cytosol)

14. Methylthioadenosine nucleosidase (MTAN), EC 3.2.2.16, 3.2.2.9
   5-Methylthioadenosine + H2O → 5-Methylthio-D-ribose + Adenine  (cytosol)
   Genes: FBBCLEJG_02256

15. 5-methylthioribose kinase (MTRK), EC 2.7.1.100
   5-Methylthio-D-ribose + ATP → 5-Methylthio-5-deoxy-D-ribose 1-phosphate + ADP + H+  (cytosol)

16. 5-methylthioribose-1-phosphate isomerase (MTRI), EC 5.3.1.23
   5-Methylthio-5-deoxy-D-ribose 1-phosphate ⇌ 5-Methylthio-5-deoxy-D-ribulose 1-phosphate  (cytosol)

17. 5-Methylthio-5-deoxy-D-ribulose 1-phosphate dehydratase (MDRPD), EC 4.2.1.109
   5-Methylthio-5-deoxy-D-ribulose 1-phosphate → 2,3-diketo-5-methylthio-1-phosphopentane + H2O  (cytosol)

18. Carbamoyl-phosphate synthase (glutamine-hydrolysing) (CBPS), EC 6.3.5.5
   2 ATP + L-Glutamine + H2O + Bicarbonate → 2 ADP + Carbamoyl phosphate + L-Glutamate + 2 H+ + Phosphate  (cytosol)
   Genes: FBBCLEJG_00764 and FBBCLEJG_01278

19. Trans-4-Hydroxy-L-proline:NAD+ 5-oxidoreductase Arginine and proline metabolism EC:1.5.1.2 (HPROx), EC 1.5.1.12
   Trans 4 Hydroxy L proline + Nicotinamide adenine dinucleotide ⇌ L 1 Pyrroline 3 hydroxy 5 carboxylate + 2 H+ + Nicotinamide adenine dinucleotide - reduced  (cytosol)

20. L-1-pyrroline-3-hydroxy-5-carboxylate dehydrogenase (PHCD), EC 1.2.1.88, 1.5.1.12
   L 1 Pyrroline 3 hydroxy 5 carboxylate + 2 H2O + Nicotinamide adenine dinucleotide → L erythro 4 Hydroxyglutamate + H+ + Nicotinamide adenine dinucleotide - reduced  (cytosol)

21. L erythro 4 Hydroxyglutamate2 oxoglutarate aminotransferase (EHGLAT), EC 2.6.1.23
   2-Oxoglutarate + L erythro 4 Hydroxyglutamate → 4 Hydroxy 2 oxoglutarate + L-Glutamate  (cytosol)
   Genes: FBBCLEJG_01128